AGORA2 Pseudomonas stutzeri NF13: Purine synthesis
Organism: Pseudomonas stutzeri NF13
12 reactions and 12 genes.
Reactions are grouped by the subsystem they have in other AGORA2 strains.

- N6-(1,2-Dicarboxyethyl)-AMP <-> AMP + Fumarate in the cytoplasm. adenylsuccinate lyase (EC 4.3.2.2), encoded by B381_RS04470.
- (S)-2-[5-Amino-1-(5-phospho-D-ribosyl)imidazole-4-carboxamido]succinate <-> 5-Amino-1-(5-Phospho-D-ribosyl)imidazole-4-carboxamide + Fumarate in the cytoplasm. adenylosuccinate lyase (EC 4.3.2.2), encoded by B381_RS04470.
- 10-Formyltetrahydrofolate + 5-Amino-1-(5-Phospho-D-ribosyl)imidazole-4-carboxamide <-> 5-Formamido-1-(5-phospho-D-ribosyl)imidazole-4-carboxamide + 5,6,7,8-Tetrahydrofolate in the cytoplasm. Phosphoribosylaminoimidazolecarboxamide Formyltransferase (EC 2.1.2.3), encoded by 1212548.4.469_12.peg.
- H2O + IMP <-> 5-Formamido-1-(5-phospho-D-ribosyl)imidazole-4-carboxamide in the cytoplasm. IMP Cyclohydrolase (EC 2.1.2.3, 3.5.4.10), encoded by 1212548.4.469_12.peg.
- L-glutamine + H2O + 5-Phospho-alpha-D-ribose 1-diphosphate -> L-glutamate + Diphosphate + 5-Phospho-beta-D-ribosylamine in the cytoplasm. Glutamine Phosphoribosyldiphosphate Amidotransferase (EC 2.4.2.14), encoded by 1212548.4.2568.peg.
- ATP + Glycine + 5-Phospho-beta-D-ribosylamine -> ADP + N1-(5-Phospho-D-ribosyl)glycinamide + H+ + phosphate in the cytoplasm. phosphoribosylglycinamide synthetase (EC 6.3.4.13), encoded by 1212548.4.468.peg.
- 10-Formyltetrahydrofolate + N1-(5-Phospho-D-ribosyl)glycinamide -> N2-Formyl-N1-(5-phospho-D-ribosyl)glycinamide + H+ + 5,6,7,8-Tetrahydrofolate in the cytoplasm. phosphoribosylglycinamide formyltransferase, irreversible (EC 2.1.2.2), encoded by 1212548.4.3909_4.peg or 1212548.4.993_3.peg.
- ATP + N2-Formyl-N1-(5-phospho-D-ribosyl)glycinamide + L-glutamine + H2O -> ADP + 2-(Formamido)-N1-(5-phospho-D-ribosyl)acetamidine + L-glutamate + H+ + phosphate in the cytoplasm. Phosphoribosylformylglycinamidine Synthase (EC 6.3.5.3), encoded by 1212548.4.3916_5_6.peg or 1212548.4.3916_5_6.peg.
- ATP + 2-(Formamido)-N1-(5-phospho-D-ribosyl)acetamidine -> ADP + 5-amino-1-(5-phospho-D-ribosyl)imidazole + 2 H+ + phosphate in the cytoplasm. phosphoribosylaminoimidazole synthase (EC 6.3.3.1), encoded by 1212548.4.992_8.peg.
- 5-amino-1-(5-phospho-D-ribosyl)imidazole + ATP + Bicarbonate -> 5-amino-1-(5-phospho-D-ribosyl)imidazole-4-carboxylate + ADP + H+ + phosphate in the cytoplasm. Phosphoribosylaminoimidazole carboxylase (EC 4.1.1.21), encoded by 1212548.4.100_22.peg or 1212548.4.99_9.peg.
- 5-amino-1-(5-phospho-D-ribosyl)imidazole-4-carboxylate + L-aspartate + ATP -> (S)-2-[5-Amino-1-(5-phospho-D-ribosyl)imidazole-4-carboxamido]succinate + ADP + H+ + phosphate in the cytoplasm. phosphoribosylaminoimidazolesuccinocarboxamide synthase (EC 6.3.2.6), encoded by 1212548.4.2129_10.peg.
- ATP + Formate + N1-(5-Phospho-D-ribosyl)glycinamide -> ADP + N2-Formyl-N1-(5-phospho-D-ribosyl)glycinamide + H+ + phosphate in the cytoplasm. GAR transformylase-T (EC 2.1.2.-), encoded by B381_RS19670.

Genes: B381_RS04470, 1212548.4.469_12.peg, 1212548.4.100_22.peg, 1212548.4.99_9.peg, 1212548.4.3909_4.peg, 1212548.4.993_3.peg, B381_RS19670, 1212548.4.2568.peg, 1212548.4.468.peg, 1212548.4.992_8.peg, 1212548.4.2129_10.peg, 1212548.4.3916_5_6.peg